cmtKEGG (sysbiomics/Cordyceps_militaris-GEM): Arachidonic acid metabolism
Organism: an organism or community that the file does not name
4 reactions and 4 genes.

- H2O + Phosphatidylcholine ⇌ Arachidonate + 1-Acyl-sn-glycero-3-phosphocholine in the system. phosphatidylcholine 2-acylhydrolase (EC 3.1.1.4), encoded by CCM_08202 or CCM_02980. Included by getKEGGModelFromOrganism (without HMMs)
- H2O + Leukotriene A4 ⇌ Leukotriene B4 in the system. (7E,9E,11Z,14Z)-(5S,6S)-5,6-Epoxyicosa-7,9,11,14-tetraenoate hydrolase (EC 3.3.2.6), encoded by CCM_04998. Included by getKEGGModelFromOrganism (without HMMs)
- 2 Glutathione + 5(S)-HPETE → H2O + Glutathione disulfide + 5(S)-HETE in the system. Glutathione: 5-HPETE oxidoreductase (EC 1.11.1.9), encoded by CCM_03086. Included by getKEGGModelFromOrganism (without HMMs)
- 2 Glutathione + 15(S)-HPETE → H2O + Glutathione disulfide + (15S)-15-Hydroxy-5,8,11-cis-13-trans-eicosatetraenoate in the system. Glutathione: 15-HPETE oxidoreductase (EC 1.11.1.9), encoded by CCM_03086. Included by getKEGGModelFromOrganism (without HMMs)

Genes: CCM_08202, CCM_02980, CCM_04998, CCM_03086